A KEGG organism pathway
Organism: Bacillus anthracis A16 (Prokaryotes > Bacteria > Bacilli > Bacillus)
Genes are placed on KEGG's reference pathway by orthology. The organism may not use every step.
Only part of this genome's gene assignments is listed here. (part 2 of 2)

[Reaction sequence 12]
(2) N6-(1,2-Dicarboxyethyl)-AMP => AMP. N6-(1,2-Dicarboxyethyl)-AMP <=> Fumarate + AMP (R01083, EC 4.3.2.2). Catalysed by adenylosuccinate lyase: A16_03280.
(3) AMP => ADP. ATP + AMP <=> 2 ADP (R00127, EC 2.7.4.3). Catalysed by adenylate kinase: A16_01420.
(4) ADP => ATP. ATP + NDP <=> ADP + Nucleoside triphosphate (R00331, EC 2.7.4.6). Catalysed by nucleoside-diphosphate kinase: A16_15800.

[Reaction sequence 13]
(1) Tetrahydrofolate => 5,10-Methylenetetrahydrofolate. 5,10-Methylenetetrahydrofolate + Glycine + H2O <=> Tetrahydrofolate + L-Serine (R00945, EC 2.1.2.1). Catalysed by glycine hydroxymethyltransferase: A16_55700.
(2) 5,10-Methylenetetrahydrofolate <=> 5,10-Methenyltetrahydrofolate. 5,10-Methylenetetrahydrofolate + NADP+ <=> 5,10-Methenyltetrahydrofolate + NADPH (R01220, EC 1.5.1.5). Catalysed by methylenetetrahydrofolate dehydrogenase (NADP+) / methenyltetrahydrofolate cyclohydrolase: A16_44000.
(3) 5,10-Methenyltetrahydrofolate <=> 10-Formyltetrahydrofolate. 5,10-Methenyltetrahydrofolate + H2O <=> 10-Formyltetrahydrofolate + H+ (R01655, EC 3.5.4.9). Catalysed by methylenetetrahydrofolate dehydrogenase (NADP+) / methenyltetrahydrofolate cyclohydrolase: A16_44000.
(4) 10-Formyltetrahydrofolate => Tetrahydrofolate. Tetrahydrofolate + Formate + ATP <=> ADP + Orthophosphate + 10-Formyltetrahydrofolate (R00943, EC 6.3.4.3). Catalysed by formate--tetrahydrofolate ligase: A16_21420.

[Reaction sequence 14 (genes listed for only part of it)]
(1) L-Valine <=> 3-Methyl-2-oxobutanoic acid. L-Valine + 2-Oxoglutarate <=> 3-Methyl-2-oxobutanoic acid + L-Glutamate (R01214, EC 2.6.1.42). Catalysed by branched-chain amino acid aminotransferase: A16_14610, A16_18870.
(2) 3-Methyl-2-oxobutanoic acid => 2-Dehydropantoate. 5,10-Methylenetetrahydrofolate + 3-Methyl-2-oxobutanoic acid + H2O <=> Tetrahydrofolate + 2-Dehydropantoate (R01226, EC 2.1.2.11). Catalysed by 3-methyl-2-oxobutanoate hydroxymethyltransferase: A16_16040.
(3) 2-Dehydropantoate => (R)-Pantoate. Reaction R02472.
(4) New starting compound: L-Aspartate => beta-Alanine. L-Aspartate <=> beta-Alanine + CO2 (R00489, EC 4.1.1.11). Catalysed by aspartate 1-decarboxylase: A16_16060.
(5) (R)-Pantoate + beta-Alanine => Pantothenate. ATP + (R)-Pantoate + beta-Alanine <=> AMP + Diphosphate + Pantothenate (R02473, EC 6.3.2.1). Catalysed by pantoate--beta-alanine ligase: A16_16050.

[Reaction sequence 15]
(1) Octanoyl-[acp] => [Glycine cleavage system H]-N6-octanoyl-L-lysine. Octanoyl-[acp] + Glycine cleavage system H <=> [Glycine cleavage system H]-N6-octanoyl-L-lysine + Acyl-carrier protein (R12428, EC 2.3.1.181). Catalysed by lipoyl(octanoyl) transferase: A16_44270.
(2) [Glycine cleavage system H]-N6-octanoyl-L-lysine => Dihydrolipoylprotein. [Glycine cleavage system H]-N6-octanoyl-L-lysine + [Fe-S] cluster scaffold protein carrying a [4Fe-4S]2+ cluster + 2 S-Adenosyl-L-methionine + 2 Reduced [2Fe-2S] ferredoxin + 8 H+ <=> Dihydrolipoylprotein + [Fe-S] cluster scaffold protein + 2 Hydrogen sulfide + 4 Fe2+ + 2 L-Methionine + 2 5'-Deoxyadenosine + 2 Oxidized [2Fe-2S] ferredoxin (R12424, EC 2.8.1.8). Catalysed by lipoyl synthase: A16_52240.
(3) Dihydrolipoylprotein => Enzyme N6-(dihydrolipoyl)lysine. Dihydrolipoylprotein + Lipoyl-carrier protein E2 <=> Glycine cleavage system H + Enzyme N6-(dihydrolipoyl)lysine (R12432, EC 2.3.1.204). Catalysed by lipoyl-[GcvH]:protein N-lipoyltransferase: A16_56470.

[Reaction sequence 16]
(1) L-Glutamate => L-Glutamyl-tRNA(Glu). tRNA(Glu) + L-Glutamate + ATP <=> L-Glutamyl-tRNA(Glu) + Diphosphate + AMP (R05578, EC 6.1.1.24). Catalysed by nondiscriminating glutamyl-tRNA synthetase: A16_00980.
(2) L-Glutamyl-tRNA(Glu) => (S)-4-Amino-5-oxopentanoate. Reaction R04109 (A16_46930), as in step 1 of reaction sequence 4.
(3) (S)-4-Amino-5-oxopentanoate => 5-Aminolevulinate. Reaction R02272 (A16_05710, A16_46880), as in step 2 of reaction sequence 4.
(4) 5-Aminolevulinate => Porphobilinogen. Reaction R00036 (A16_46890), as in step 3 of reaction sequence 4.
(5) Porphobilinogen => Hydroxymethylbilane. Reaction R00084 (A16_46910), as in step 4 of reaction sequence 4.
(6) Hydroxymethylbilane => Uroporphyrinogen III. Reaction R03165 (A16_46900, A16_21780), as in step 5 of reaction sequence 4.
(7) Uroporphyrinogen III => Coproporphyrinogen III. Reaction R03197 (A16_11330), as in step 6 of reaction sequence 4.
(8) Coproporphyrinogen III => Protoporphyrinogen IX. Coproporphyrinogen III + 2 S-Adenosyl-L-methionine <=> Protoporphyrinogen IX + 2 CO2 + 2 L-Methionine + 2 5'-Deoxyadenosine (R06895, EC 1.3.98.3). Catalysed by oxygen-independent coproporphyrinogen III oxidase: A16_09550, A16_45380.
(9) Protoporphyrinogen IX => Protoporphyrin. Protoporphyrinogen IX + 3 Oxygen <=> Protoporphyrin + 3 Hydrogen peroxide (R03222, EC 1.3.3.4). Catalysed by protoporphyrinogen/coproporphyrinogen III oxidase: A16_11350, A16_24510.
(10) Protoporphyrin => Heme. Protoporphyrin + Fe2+ <=> Heme + 2 H+ (R00310, EC 4.98.1.1). Catalysed by protoporphyrin/coproporphyrin ferrochelatase: A16_11340, A16_12130.

[Reaction sequence 17 (genes listed for only part of it)]
(1) Sulfur-carrier protein => Adenylyl-[sulfur-carrier protein]. Sulfur-carrier protein + ATP <=> Adenylyl-[sulfur-carrier protein] + Diphosphate (R07459, EC 2.7.7.73). Catalysed by sulfur carrier protein ThiS adenylyltransferase: A16_08180.
(2) Adenylyl-[sulfur-carrier protein] => Thiocarboxy-[sulfur-carrier protein]. [Enzyme]-S-sulfanylcysteine + Adenylyl-[sulfur-carrier protein] + Reduced acceptor <=> AMP + Thiocarboxy-[sulfur-carrier protein] + [Enzyme]-cysteine + Acceptor (R07461, EC 2.8.1.4). Catalysed by tRNA uracil 4-sulfurtransferase: A16_48900.
(3) New starting compound: Glycine => Iminoglycine. Glycine + Oxygen <=> Iminoglycine + Hydrogen peroxide (R07463, EC 1.4.3.19). Catalysed by glycine oxidase: A16_08150.
(4) 1-Deoxy-D-xylulose 5-phosphate + Iminoglycine + Thiocarboxy-[sulfur-carrier protein] => 2-[(2R,5Z)-2-Carboxy-4-methylthiazol-5(2H)-ylidene]ethyl phosphate. 1-Deoxy-D-xylulose 5-phosphate + Iminoglycine + Thiocarboxy-[sulfur-carrier protein] <=> 2-[(2R,5Z)-2-Carboxy-4-methylthiazol-5(2H)-ylidene]ethyl phosphate + Sulfur-carrier protein + 2 H2O (R10247, EC 2.8.1.10). Catalysed by thiazole synthase: A16_08170.
(5) 2-[(2R,5Z)-2-Carboxy-4-methylthiazol-5(2H)-ylidene]ethyl phosphate <=> 2-(2-Carboxy-4-methylthiazol-5-yl)ethyl phosphate (R09977, EC 5.3.99.10). Catalysed by thiazole tautomerase (transcriptional regulator TenI): A16_08140.
(6) New starting compound: Aminoimidazole ribotide => 4-Amino-2-methyl-5-(phosphooxymethyl)pyrimidine. Aminoimidazole ribotide + S-Adenosyl-L-methionine <=> 4-Amino-2-methyl-5-(phosphooxymethyl)pyrimidine + 5'-Deoxyadenosine + L-Methionine + Formate + CO (R03472, EC 4.1.99.17). Catalysed by phosphomethylpyrimidine synthase: A16_54760.
(7) 4-Amino-2-methyl-5-(phosphooxymethyl)pyrimidine => 4-Amino-5-hydroxymethyl-2-methylpyrimidine diphosphate. ATP + 4-Amino-2-methyl-5-(phosphooxymethyl)pyrimidine <=> ADP + 4-Amino-5-hydroxymethyl-2-methylpyrimidine diphosphate (R04509, EC 2.7.4.7). Catalysed by hydroxymethylpyrimidine/phosphomethylpyrimidine kinase: A16_08190.
(8) 4-Amino-5-hydroxymethyl-2-methylpyrimidine diphosphate + 2-(2-Carboxy-4-methylthiazol-5-yl)ethyl phosphate => Thiamin monophosphate. 4-Amino-5-hydroxymethyl-2-methylpyrimidine diphosphate + 2-(2-Carboxy-4-methylthiazol-5-yl)ethyl phosphate <=> Thiamin monophosphate + Diphosphate + CO2 (R10712, EC 2.5.1.3). Catalysed by thiamine-phosphate pyrophosphorylase: A16_04190.
(9) Thiamin monophosphate => Thiamin diphosphate. Reaction R00617.

[Reaction sequence 18]
(1) L-Glutamine => Carbamoyl phosphate. 2 ATP + L-Glutamine + HCO3- + H2O <=> 2 ADP + Orthophosphate + L-Glutamate + Carbamoyl phosphate (R00575, EC 6.3.5.5). Catalysed by carbamoyl-phosphate synthase large subunit: A16_40310; carbamoyl-phosphate synthase small subunit: A16_40320.
(2) Carbamoyl phosphate => N-Carbamoyl-L-aspartate. Carbamoyl phosphate + L-Aspartate <=> Orthophosphate + N-Carbamoyl-L-aspartate (R01397, EC 2.1.3.2). Catalysed by aspartate carbamoyltransferase catalytic subunit: A16_40340.
(3) N-Carbamoyl-L-aspartate => (S)-Dihydroorotate. (S)-Dihydroorotate + H2O <=> N-Carbamoyl-L-aspartate (R01993, EC 3.5.2.3). Catalysed by dihydroorotase: A16_40330, A16_50940.
(4) (S)-Dihydroorotate => Orotate. (S)-Dihydroorotate + NAD+ <=> Orotate + H+ + NADH (R01869, EC 1.3.1.14). Catalysed by dihydroorotate dehydrogenase electron transfer subunit: A16_40300; dihydroorotate dehydrogenase (NAD+) catalytic subunit: A16_40290.
(5) Orotate + 5-Phospho-alpha-D-ribose 1-diphosphate => Orotidine 5'-phosphate. Orotidine 5'-phosphate + Diphosphate <=> Orotate + 5-Phospho-alpha-D-ribose 1-diphosphate (R01870, EC 2.4.2.10). Catalysed by orotate phosphoribosyltransferase: A16_40270.
(6) Orotidine 5'-phosphate => UMP. Orotidine 5'-phosphate <=> UMP + CO2 (R00965, EC 4.1.1.23). Catalysed by orotidine-5'-phosphate decarboxylase: A16_40280.

[Reaction sequence 19 (genes listed for only part of it)]
(1) L-Tryptophan => L-Formylkynurenine. L-Tryptophan + Oxygen <=> L-Formylkynurenine (R00678, EC 1.13.11.11). Catalysed by tryptophan 2,3-dioxygenase: A16_27870.
(2) L-Formylkynurenine => L-Kynurenine. L-Formylkynurenine + H2O <=> Formate + L-Kynurenine (R01959, EC 3.5.1.9). Catalysed by arylformamidase: A16_27880.
(3) L-Kynurenine => 3-Hydroxy-L-kynurenine. Reaction R01960.
(4) 3-Hydroxy-L-kynurenine => 3-Hydroxyanthranilate. 3-Hydroxy-L-kynurenine + H2O <=> 3-Hydroxyanthranilate + L-Alanine (R02668, EC 3.7.1.3). Catalysed by kynureninase: A16_27890.
(5) 3-Hydroxyanthranilate => 2-Amino-3-carboxymuconate semialdehyde. Reaction R02665.
(6) 2-Amino-3-carboxymuconate semialdehyde => Quinolinate. Quinolinate + H2O <=> 2-Amino-3-carboxymuconate semialdehyde (R04293). Non-enzymatic.
(7) Quinolinate => Nicotinate D-ribonucleotide. Reaction R03348 (A16_46560), as in step 3 of reaction sequence 8.
(8) Nicotinate D-ribonucleotide => Deamino-NAD+. Reaction R03005 (A16_45540), as in step 4 of reaction sequence 8.
(9) Deamino-NAD+ => NAD+. Reaction R00189 (A16_20360), as in step 5 of reaction sequence 8.

[Further reactions]
* 2-Methoxy-6-all-trans-polyprenyl-1,4-benzoquinol => 5-Methoxy-2-methyl-3-(all-trans-polyprenyl)benzene-1,4-diol. S-Adenosyl-L-methionine + 2-Methoxy-6-all-trans-polyprenyl-1,4-benzoquinol <=> S-Adenosyl-L-homocysteine + 5-Methoxy-2-methyl-3-(all-trans-polyprenyl)benzene-1,4-diol (R09737, EC 2.1.1.201). Catalysed by demethylmenaquinone methyltransferase / 2-methoxy-6-polyprenyl-1,4-benzoquinol methylase: A16_15780.
* Cob(II)yrinate a,c diamide => Adenosyl cobyrinate a,c diamide. 2 ATP + 2 Cob(II)yrinate a,c diamide + [Reduced NADPH---hemoprotein reductase] <=> 2 Triphosphate + 2 Adenosyl cobyrinate a,c diamide + [Oxidized NADPH---hemoprotein reductase] (R12184, EC 2.5.1.17). Catalysed by cob(I)alamin adenosyltransferase: A16_15430.
* D-Glucose 1-phosphate => UDP-glucose. UTP + D-Glucose 1-phosphate <=> Diphosphate + UDP-glucose (R00289, EC 2.7.7.9). Catalysed by UTP--glucose-1-phosphate uridylyltransferase: A16_51710, A16_60220.
* UDP-glucose => UDP-glucuronate. UDP-glucose + H2O + 2 NAD+ <=> UDP-glucuronate + 2 NADH + 2 H+ (R00286, EC 1.1.1.22). Catalysed by UDPglucose 6-dehydrogenase: A16_54470, A16_60225.
* 2-Oxo-3-hydroxy-4-phosphobutanoate <=> O-Phospho-4-hydroxy-L-threonine. O-Phospho-4-hydroxy-L-threonine + 2-Oxoglutarate <=> 2-Oxo-3-hydroxy-4-phosphobutanoate + L-Glutamate (R05085, EC 2.6.1.52). Catalysed by phosphoserine aminotransferase: A16_58990.
* Thiamin monophosphate => Thiamine. Thiamin monophosphate + H2O <=> Thiamine + Orthophosphate (R02135, EC 3.1.3.1). Catalysed by alkaline phosphatase: A16_30270, A16_45700.
* Thiamine => Thiamin diphosphate. ATP + Thiamine <=> AMP + Thiamin diphosphate (R00619, EC 2.7.6.2). Catalysed by thiamine pyrophosphokinase: A16_40040.
* 3-Aminopropanal => beta-Alanine. 3-Aminopropanal + NAD+ + H2O <=> beta-Alanine + NADH + H+ (R00904, EC 1.2.1.3). Catalysed by aldehyde dehydrogenase (NAD+): A16_13400, A16_28640, A16_36160.
* 8-Amino-7-(carboxyamino)nonanoate => Dethiobiotin. 8-Amino-7-(carboxyamino)nonanoate + ATP <=> Dethiobiotin + ADP + Orthophosphate (R12934, EC 6.3.3.3). Catalysed by dethiobiotin synthetase: A16_43390.
* [Lipoyl-carrier protein E2]-N6-octanoyl-L-lysine => Enzyme N6-(dihydrolipoyl)lysine. [Lipoyl-carrier protein E2]-N6-octanoyl-L-lysine + [Fe-S] cluster scaffold protein carrying a [4Fe-4S]2+ cluster + 2 S-Adenosyl-L-methionine + 2 Reduced [2Fe-2S] ferredoxin + 8 H+ <=> Enzyme N6-(dihydrolipoyl)lysine + [Fe-S] cluster scaffold protein + 2 Hydrogen sulfide + 4 Fe2+ + 2 L-Methionine + 2 5'-Deoxyadenosine + 2 Oxidized [2Fe-2S] ferredoxin (R12423, EC 2.8.1.8). Catalysed by lipoyl synthase: A16_52240.
* Fe-coproporphyrin III => Heme. Fe-coproporphyrin III + 2 S-Adenosyl-L-methionine <=> Heme + 2 CO2 + 2 5'-Deoxyadenosine + 2 L-Methionine (R12002, EC 1.3.98.6). Catalysed by AdoMet-dependent heme synthase: A16_19100.
* D-Ribose 5-phosphate + D-Glyceraldehyde 3-phosphate + L-Glutamine => Pyridoxal phosphate. D-Ribose 5-phosphate + D-Glyceraldehyde 3-phosphate + L-Glutamine <=> Pyridoxal phosphate + L-Glutamate + 3 H2O + Orthophosphate (R10089, EC 4.3.3.6). Catalysed by pyridoxal 5'-phosphate synthase pdxS subunit: A16_00130; pyridoxal 5'-phosphate synthase pdxT subunit: A16_00140.
* 4-Amino-4-deoxychorismate => 4-Aminobenzoate. 4-Amino-4-deoxychorismate <=> 4-Aminobenzoate + Pyruvate (R05553, EC 4.1.3.38). Catalysed by 4-amino-4-deoxychorismate lyase: A16_00780.
* Phylloquinone => Phylloquinol. Phylloquinone + NADH + H+ <=> Phylloquinol + NAD+ (R03816, EC 1.6.5.2). Catalysed by NAD(P)H dehydrogenase (quinone): A16_33730, A16_52100.
* Heme => Heme O. Heme + H2O + trans,trans-Farnesyl diphosphate <=> Heme O + Diphosphate (R07411, EC 2.5.1.141). Catalysed by heme o synthase: A16_41590.
* Heme O => Heme A. Heme O + H2O + 2 Acceptor <=> Heme A + 2 Reduced acceptor (R07412, EC 1.17.99.9). Catalysed by heme a synthase: A16_41600.
* GTP => 7,8-Dihydroneopterin 3'-triphosphate. GTP + H2O <=> 7,8-Dihydroneopterin 3'-triphosphate + Formate (R00424, EC 3.5.4.16). Catalysed by GTP cyclohydrolase IA: A16_15760.
* 7,8-Dihydroneopterin 3'-triphosphate => 6-Pyruvoyltetrahydropterin. 7,8-Dihydroneopterin 3'-triphosphate <=> 6-Pyruvoyltetrahydropterin + Triphosphate (R04286, EC 4.2.3.12). Catalysed by 6-pyruvoyltetrahydropterin/6-carboxytetrahydropterin synthase: A16_14040.
* 4-Methyl-5-(2-phosphooxyethyl)thiazole + 4-Amino-5-hydroxymethyl-2-methylpyrimidine diphosphate => Thiamin monophosphate. 4-Amino-5-hydroxymethyl-2-methylpyrimidine diphosphate + 4-Methyl-5-(2-phosphooxyethyl)thiazole <=> Diphosphate + Thiamin monophosphate (R03223, EC 2.5.1.3). Catalysed by thiamine-phosphate pyrophosphorylase: A16_04190.
* Menaquinone => Menaquinol. Menaquinone + H+ + NADH <=> Menaquinol + NAD+ (R02964, EC 1.6.5.2). Catalysed by NAD(P)H dehydrogenase (quinone): A16_33730, A16_52100.
* Dihydrofolate <=> Folate. Dihydrofolate + NAD+ <=> Folate + NADH + H+ (R02235, EC 1.5.1.3). Catalysed by dihydrofolate reductase: A16_22730.
* Folate => Tetrahydrofolate. Tetrahydrofolate + 2 NAD+ <=> Folate + 2 NADH + 2 H+ (R00937, EC 1.5.1.3). Catalysed by dihydrofolate reductase: A16_22730.
* Tetrahydrofolate <=> THF-L-glutamate. ATP + Tetrahydrofolate + L-Glutamate <=> ADP + Orthophosphate + THF-L-glutamate (R00942, EC 6.3.2.17). Catalysed by dihydrofolate synthase / folylpolyglutamate synthase: A16_46840.
* Folate => Tetrahydrofolate. Tetrahydrofolate + 2 NADP+ <=> Folate + 2 NADPH + 2 H+ (R00940, EC 1.5.1.3). Catalysed by dihydrofolate reductase: A16_22730.
* Dihydrofolate <=> Folate. Dihydrofolate + NADP+ <=> Folate + NADPH + H+ (R02236, EC 1.5.1.3). Catalysed by dihydrofolate reductase: A16_22730.
* Thiamine => 5-(2-Hydroxyethyl)-4-methylthiazole + 4-Amino-5-hydroxymethyl-2-methylpyrimidine. Thiamine + H2O <=> 4-Amino-5-hydroxymethyl-2-methylpyrimidine + 5-(2-Hydroxyethyl)-4-methylthiazole + H+ (R02133, EC 3.5.99.2). Catalysed by thiaminase (transcriptional activator TenA): A16_26470.
* 4-Amino-5-hydroxymethyl-2-methylpyrimidine => 4-Amino-2-methyl-5-(phosphooxymethyl)pyrimidine. ATP + 4-Amino-5-hydroxymethyl-2-methylpyrimidine <=> ADP + 4-Amino-2-methyl-5-(phosphooxymethyl)pyrimidine (R03471, EC 2.7.1.49). Catalysed by hydroxymethylpyrimidine/phosphomethylpyrimidine kinase: A16_08190.
* 5-(2-Hydroxyethyl)-4-methylthiazole => 4-Methyl-5-(2-phosphooxyethyl)thiazole. ATP + 5-(2-Hydroxyethyl)-4-methylthiazole <=> ADP + 4-Methyl-5-(2-phosphooxyethyl)thiazole (R04448, EC 2.7.1.50). Catalysed by hydroxyethylthiazole kinase: A16_04180.
* Enzyme N6-(dihydrolipoyl)lysine <=> Enzyme N6-(lipoyl)lysine. Enzyme N6-(dihydrolipoyl)lysine + NAD+ <=> Enzyme N6-(lipoyl)lysine + NADH + H+ (R07618, EC 1.8.1.4). Catalysed by dihydrolipoyl dehydrogenase: A16_28080, A16_41830, A16_43820.
* Pyridoxal <=> Pyridoxal phosphate. ATP + Pyridoxal <=> ADP + Pyridoxal phosphate (R00174, EC 2.7.1.35). Catalysed by pyridoxine kinase: A16_56760.
* L-Methionine => S-Adenosyl-L-methionine. Orthophosphate + Diphosphate + S-Adenosyl-L-methionine <=> ATP + L-Methionine + H2O (R00177, EC 2.5.1.6). Catalysed by S-adenosylmethionine synthetase: A16_50150.
* Cob(I)alamin => Cobamide coenzyme. ATP + Cob(I)alamin <=> Triphosphate + Cobamide coenzyme (R01492, EC 2.5.1.17). Catalysed by cob(I)alamin adenosyltransferase: A16_15430.
* Pyridoxine <=> Pyridoxine phosphate. ATP + Pyridoxine <=> ADP + Pyridoxine phosphate (R01909, EC 2.7.1.35). Catalysed by pyridoxine kinase: A16_56760.
* 3-(4-Hydroxyphenyl)pyruvate => Homogentisate. 3-(4-Hydroxyphenyl)pyruvate + Oxygen <=> Homogentisate + CO2 (R02521, EC 1.13.11.27). Catalysed by 4-hydroxyphenylpyruvate dioxygenase: A16_02570.
* L-Cysteine => [Enzyme]-S-sulfanylcysteine. [Enzyme]-cysteine + L-Cysteine <=> [Enzyme]-S-sulfanylcysteine + L-Alanine (R07460, EC 2.8.1.7). Catalysed by cysteine desulfurase: A16_48910.
* Octanoic acid => [Lipoyl-carrier protein E2]-N6-octanoyl-L-lysine. ATP + Octanoic acid + Lipoyl-carrier protein E2 <=> [Lipoyl-carrier protein E2]-N6-octanoyl-L-lysine + AMP + Diphosphate (R12429, EC 6.3.1.20). Catalysed by lipoate---protein ligase: A16_11510.
* 7,8-Dihydrobiopterin => Tetrahydrobiopterin. Tetrahydrobiopterin + NADP+ <=> 7,8-Dihydrobiopterin + NADPH + H+ (R11765, EC 1.5.1.3). Catalysed by dihydrofolate reductase: A16_22730.
* THF-polyglutamate <=> THF-polyglutamate. ATP + THF-polyglutamate(n) + L-Glutamate <=> ADP + Orthophosphate + THF-polyglutamate(n+1) (R04241, EC 6.3.2.17). Catalysed by dihydrofolate synthase / folylpolyglutamate synthase: A16_46840.

This pathway is Biosynthesis of cofactors - Bacillus anthracis A16.
KEGG pathway bant01240

[Modules complete in this genome]
* Riboflavin biosynthesis, plants and bacteria, GTP => riboflavin/FMN/FAD (M00125)
* Tetrahydrofolate biosynthesis, GTP => THF (M00126)
* Adenine ribonucleotide biosynthesis, IMP => ADP,ATP (M00049)
* Pyrimidine ribonucleotide biosynthesis, UMP => UDP/UTP,CDP/CTP (M00052)
* C1-unit interconversion, prokaryotes (M00140)
* NAD biosynthesis, aspartate => quinolinate => NAD (M00115)
* Menaquinone biosynthesis, chorismate (+ polyprenyl-PP) => menaquinol (M00116)
* Pantothenate biosynthesis, valine/L-aspartate => pantothenate (M00119)
* Coenzyme A biosynthesis, pantothenate => CoA (M00120)
* Biotin biosynthesis, pimeloyl-ACP/CoA => biotin (M00123)
* Pimeloyl-ACP biosynthesis, BioC-BioH pathway, malonyl-ACP => pimeloyl-ACP (M00572)
* Siroheme biosynthesis, glutamyl-tRNA => siroheme (M00846)
* Lipoic acid biosynthesis, animals and bacteria, octanoyl-ACP => dihydrolipoyl-H => dihydrolipoyl-E2 (M00883)
* Molybdenum cofactor biosynthesis, GTP => molybdenum cofactor (M00880)
* Heme biosynthesis, bacteria, glutamyl-tRNA => coproporphyrin III => heme (M00926)
* Pyridoxal phosphate biosynthesis, R5P + glyceraldehyde-3P + glutamine => pyridoxal-P (M00916)
